One subsystem of GCA_001314995.1 (dienerlab/2026_strain_course), a genome-scale metabolic model of an organism or community that the file does not name: 16 reactions and 3 genes.

1. ATP:2'-deoxy-5-hydroxymethylcytidine-5'-diphosphate phosphotransferase, EC 2.7.4.6
   ATP + 2'-Deoxy-5-hydroxymethylcytidine-5'-diphosphate <=> ADP + 2'-Deoxy-5-hydroxymethylcytidine-5'-triphosphate  (cytosol)
   Genes: CP012938_1_3969

2. ATP:UDP phosphotransferase, EC 2.7.4.6
   ATP + UDP <=> ADP + UTP  (cytosol)
   Genes: CP012938_1_3969

3. ATP:GDP phosphotransferase, EC 2.7.4.6
   ATP + GDP <=> ADP + GTP  (cytosol)
   Genes: CP012938_1_3969

4. ATP:nucleoside-diphosphate phosphotransferase, EC 2.7.4.6
   ATP + NDP <=> ADP + NTP  (cytosol)
   Genes: CP012938_1_3969

5. ATP:GTP 3'-diphosphotransferase, EC 2.7.6.5
   ATP + GTP => 2 H+ + AMP + Guanosine 5'-triphosphate,3'-diphosphate  (cytosol)
   Genes: CP012938_1_4208 or CP012938_1_927

6. Guanosine 3'-diphosphate 5'-triphosphate 5'-phosphohydrolase, EC 3.6.1.40
   H2O + Guanosine 5'-triphosphate,3'-diphosphate => H+ + Phosphate + Guanosine 3',5'-bis(diphosphate)  (cytosol)

7. guanosine-3',5'-bis(diphosphate) 3'-diphosphohydrolase, EC 3.1.7.2
   H2O + Guanosine 3',5'-bis(diphosphate) => PPi + GDP  (cytosol)
   Genes: CP012938_1_4208 or CP012938_1_927

8. ATP:CDP phosphotransferase, EC 2.7.4.6
   ATP + CDP <=> ADP + CTP  (cytosol)
   Genes: CP012938_1_3969

9. ATP:IDP phosphotransferase, EC 2.7.4.6
   ATP + IDP <=> ADP + ITP  (cytosol)
   Genes: CP012938_1_3969

10. ATP:dADP phosphotransferase, EC 2.7.4.6
   ATP + dADP <=> ADP + dATP  (cytosol)
   Genes: CP012938_1_3969

11. ATP:dGDP phosphotransferase, EC 2.7.4.6
   ATP + dGDP <=> ADP + dGTP  (cytosol)
   Genes: CP012938_1_3969

12. ATP:dTDP phosphotransferase, EC 2.7.4.6
   ATP + dTDP <=> ADP + TTP  (cytosol)
   Genes: CP012938_1_3969

13. ATP:dCDP phosphotransferase, EC 2.7.4.6
   ATP + dCDP <=> ADP + dCTP  (cytosol)
   Genes: CP012938_1_3969

14. ATP:dUDP phosphotransferase, EC 2.7.4.6
   ATP + dUDP <=> ADP + dUTP  (cytosol)
   Genes: CP012938_1_3969

15. ATP:dIDP phosphotransferase, EC 2.7.4.6
   ATP + dIDP <=> ADP + dITP  (cytosol)
   Genes: CP012938_1_3969

16. GDP diphosphokinase, EC 2.7.6.5
   ATP + GDP => 2 H+ + AMP + Guanosine 3',5'-bis(diphosphate)  (cytosol)
   Genes: CP012938_1_4208 or CP012938_1_927

Subsystem: ppGpp biosynthesis